Pathway: Cysteine and methionine metabolism - Xanthomonas oryzae pv. oryzae MAFF 311018
KEGG pathway xom00270
Organism: Xanthomonas oryzae pv. oryzae MAFF 311018 (Prokaryotes > Bacteria > other Gammaproteobacteria > Xanthomonas)
Derived from the reference map by orthology, which does not show that the pathway is active here.
Class: Metabolism > Amino acid metabolism

Methionine salvage pathway (module M00034, complete in this genome):
(1) L-Methionine => S-Adenosyl-L-methionine. Orthophosphate + Diphosphate + S-Adenosyl-L-methionine <=> ATP + L-Methionine + H2O (R00177, EC 2.5.1.6). Catalysed by S-adenosylmethionine synthetase: XOO3571.
(2) S-Adenosyl-L-methionine => S-Adenosylmethioninamine. S-Adenosyl-L-methionine + H+ <=> S-Adenosylmethioninamine + CO2 (R00178, EC 4.1.1.50). Catalysed by S-adenosylmethionine decarboxylase: XOO3932.
(3) S-Adenosylmethioninamine => 5'-Methylthioadenosine. S-Adenosylmethioninamine + Putrescine <=> 5'-Methylthioadenosine + Spermidine (R01920, EC 2.5.1.16). Catalysed by spermidine synthase: XOO0194.
(4) 5'-Methylthioadenosine => 5-Methylthio-D-ribose. Reaction R01401. No gene is listed for this step.
(5) 5-Methylthio-D-ribose => S-Methyl-5-thio-D-ribose 1-phosphate. Reaction R04143. No gene is listed for this step.
Alternative to steps 4-5: 5'-Methylthioadenosine => S-Methyl-5-thio-D-ribose 1-phosphate. 5'-Methylthioadenosine + Orthophosphate <=> Adenine + S-Methyl-5-thio-D-ribose 1-phosphate (R01402, EC 2.4.2.28). Catalysed by purine-nucleoside/S-methyl-5'-thioadenosine phosphorylase / adenosine deaminase: XOO1482.
(6) S-Methyl-5-thio-D-ribose 1-phosphate <=> S-Methyl-5-thio-D-ribulose 1-phosphate (R04420, EC 5.3.1.23). Catalysed by methylthioribose-1-phosphate isomerase: XOO2285.
(7) S-Methyl-5-thio-D-ribulose 1-phosphate => 2,3-Diketo-5-methylthiopentyl-1-phosphate. S-Methyl-5-thio-D-ribulose 1-phosphate <=> 2,3-Diketo-5-methylthiopentyl-1-phosphate + H2O (R07392, EC 4.2.1.109). Catalysed by methylthioribulose-1-phosphate dehydratase: XOO2008.
(8) 2,3-Diketo-5-methylthiopentyl-1-phosphate => 2-Hydroxy-3-keto-5-methylthiopentenyl-1-phosphate. Reaction R07393. No gene is listed for this step.
(9) 2-Hydroxy-3-keto-5-methylthiopentenyl-1-phosphate => 1,2-Dihydroxy-5-(methylthio)pent-1-en-3-one. Reaction R07394. No gene is listed for this step.
Alternative to steps 8-9: 2,3-Diketo-5-methylthiopentyl-1-phosphate => 1,2-Dihydroxy-5-(methylthio)pent-1-en-3-one. 2,3-Diketo-5-methylthiopentyl-1-phosphate + H2O <=> 1,2-Dihydroxy-5-(methylthio)pent-1-en-3-one + Orthophosphate (R07395, EC 3.1.3.77). Catalysed by enolase-phosphatase E1: XOO2006.
(10) 1,2-Dihydroxy-5-(methylthio)pent-1-en-3-one => 4-Methylthio-2-oxobutanoic acid. 1,2-Dihydroxy-5-(methylthio)pent-1-en-3-one + Oxygen <=> 4-Methylthio-2-oxobutanoic acid + Formate (R07364, EC 1.13.11.54). Catalysed by 1,2-dihydroxy-3-keto-5-methylthiopentene dioxygenase: XOO2007.
(11) 4-Methylthio-2-oxobutanoic acid => L-Methionine. 4-Methylthio-2-oxobutanoic acid + L-Glutamate <=> L-Methionine + 2-Oxoglutarate (R07396, EC 2.6.1.57). Catalysed by aromatic-amino-acid transaminase: XOO0017.

Cysteine biosynthesis, homocysteine + serine => cysteine (module M00338, complete in this genome):
(1) L-Serine + L-Homocysteine => L-Cystathionine. L-Serine + L-Homocysteine <=> L-Cystathionine + H2O (R01290, EC 4.2.1.22). Catalysed by cystathionine beta-synthase: XOO0707.
(2) L-Cystathionine <=> L-Cysteine. L-Cystathionine + H2O <=> L-Cysteine + Ammonia + 2-Oxobutanoate (R01001, EC 4.4.1.1). Catalysed by cystathionine gamma-lyase: XOO0708.

Methionine biosynthesis, aspartate => homoserine => methionine (module M00017, partly present):
(1) L-Aspartate => 4-Phospho-L-aspartate. ATP + L-Aspartate <=> ADP + 4-Phospho-L-aspartate (R00480, EC 2.7.2.4). Catalysed by bifunctional aspartokinase / homoserine dehydrogenase 1: XOO2107; bifunctional diaminopimelate decarboxylase / aspartate kinase: XOO1317.
(2) 4-Phospho-L-aspartate => L-Aspartate 4-semialdehyde. L-Aspartate 4-semialdehyde + Orthophosphate + NADP+ <=> 4-Phospho-L-aspartate + NADPH + H+ (R02291, EC 1.2.1.11). Catalysed by aspartate-semialdehyde dehydrogenase: XOO3087.
(3) L-Aspartate 4-semialdehyde <=> L-Homoserine. L-Homoserine + NAD+ <=> L-Aspartate 4-semialdehyde + NADH + H+ (R01773, EC 1.1.1.3). Catalysed by homoserine dehydrogenase: XOO1718; bifunctional aspartokinase / homoserine dehydrogenase 1: XOO2107. Alternatively: L-Homoserine + NADP+ <=> L-Aspartate 4-semialdehyde + NADPH + H+ (R01775, EC 1.1.1.3). Catalysed by homoserine dehydrogenase: XOO1718; bifunctional aspartokinase / homoserine dehydrogenase 1: XOO2107.
(4) L-Homoserine <=> O-Succinyl-L-homoserine. Succinyl-CoA + L-Homoserine <=> CoA + O-Succinyl-L-homoserine (R01777, EC 2.3.1.46). Catalysed by homoserine O-acetyltransferase/O-succinyltransferase: XOO1980, XOO1716; homoserine O-succinyltransferase/O-acetyltransferase: XOO1274.
(5) O-Succinyl-L-homoserine => L-Cystathionine. O-Succinyl-L-homoserine + L-Cysteine <=> L-Cystathionine + Succinate (R03260, EC 2.5.1.48). Catalysed by cystathionine gamma-synthase: XOO1717.
(6) From the product of step 3: L-Homoserine => O-Phospho-L-homoserine. ATP + L-Homoserine <=> ADP + O-Phospho-L-homoserine (R01771, EC 2.7.1.39). Catalysed by homoserine kinase: XOO2108.
(7) O-Phospho-L-homoserine => L-Cystathionine. Reaction R13363. No gene is listed for this step.
(8) L-Cystathionine => L-Homocysteine. Reaction R01286. No gene is listed for this step.
(9) L-Homocysteine => L-Methionine. 5-Methyltetrahydrofolate + L-Homocysteine <=> Tetrahydrofolate + L-Methionine (R00946, EC 2.1.1.13). Catalysed by 5-methyltetrahydrofolate--homocysteine methyltransferase: XOO1954, XOO1955. Alternatively: 5-Methyltetrahydropteroyltri-L-glutamate + L-Homocysteine <=> Tetrahydropteroyltri-L-glutamate + L-Methionine (R04405, EC 2.1.1.14). Catalysed by 5-methyltetrahydropteroyltriglutamate--homocysteine methyltransferase: XOO4084.

Further reactions:
S-Adenosyl-L-homocysteine => L-Homocysteine. S-Adenosyl-L-homocysteine + H2O <=> Adenosine + L-Homocysteine (R00192, EC 3.13.2.1). Catalysed by adenosylhomocysteinase: XOO3579.
O-Acetyl-L-serine + Hydrogen sulfide => L-Cysteine. O-Acetyl-L-serine + Hydrogen sulfide <=> L-Cysteine + Acetate (R00897, EC 2.5.1.47). Catalysed by cysteine synthase: XOO3209, XOO0688.
Methanethiol => L-Methionine. O-Acetyl-L-homoserine + Methanethiol <=> L-Methionine + Acetate (R00651, EC 2.5.1.49). Catalysed by O-acetylhomoserine (thiol)-lyase: XOO1278.
5'-Methylthioadenosine => 5'-S-Methyl-5'-thioinosine. 5'-Methylthioadenosine + H2O <=> 5'-S-Methyl-5'-thioinosine + Ammonia (R09660, EC 3.5.4.31). Catalysed by 5-methylthioadenosine/S-adenosylhomocysteine deaminase: XOO2549.
5'-S-Methyl-5'-thioinosine => S-Methyl-5-thio-D-ribose 1-phosphate. 5'-S-Methyl-5'-thioinosine + Orthophosphate <=> Hypoxanthine + S-Methyl-5-thio-D-ribose 1-phosphate (R09668, EC 2.4.2.44). Catalysed by 5'-methylthioinosine phosphorylase: XOO1764.
1,2-Dihydroxy-5-(methylthio)pent-1-en-3-one => 3-(Methylthio)propanoate. 1,2-Dihydroxy-5-(methylthio)pent-1-en-3-one + Oxygen <=> 3-(Methylthio)propanoate + Formate + CO (R07363, EC 1.13.11.53). Catalysed by 1,2-dihydroxy-3-keto-5-methylthiopentene dioxygenase: XOO2007.
L-Homocysteine => L-Methionine. S-Methyl-L-methionine + L-Homocysteine <=> 2 L-Methionine (R11063, EC 2.1.1.10). Catalysed by homocysteine S-methyltransferase: XOO1828.
S-Inosyl-L-homocysteine => S-Adenosyl-L-homocysteine. S-Adenosyl-L-homocysteine + H2O <=> S-Inosyl-L-homocysteine + Ammonia (R00193, EC 3.5.4.28). Catalysed by 5-methylthioadenosine/S-adenosylhomocysteine deaminase: XOO2549.
L-Homoserine => O-Acetyl-L-homoserine. Acetyl-CoA + L-Homoserine <=> CoA + O-Acetyl-L-homoserine (R01776, EC 2.3.1.31). Catalysed by homoserine O-acetyltransferase/O-succinyltransferase: XOO1980, XOO1716; homoserine O-succinyltransferase/O-acetyltransferase: XOO1274.
O-Acetyl-L-homoserine => L-Homocysteine. O-Acetyl-L-homoserine + Hydrogen sulfide <=> L-Homocysteine + Acetate (R01287, EC 2.5.1.49). Catalysed by O-acetylhomoserine (thiol)-lyase: XOO1278.
O-Acetyl-L-homoserine => L-Homocysteine. O-Acetyl-L-homoserine + Thiosulfate + Thioredoxin + H+ <=> L-Homocysteine + Sulfite + Thioredoxin disulfide + Acetate (R02026). Catalysed by cystathionine gamma-synthase: XOO1717; O-acetylhomoserine (thiol)-lyase: XOO1278.
O-Acetyl-L-homoserine => L-Cystathionine. O-Acetyl-L-homoserine + L-Cysteine <=> L-Cystathionine + Acetate (R03217, EC 2.5.1.48). Catalysed by cystathionine gamma-synthase: XOO1717.
O-Succinyl-L-homoserine => 2-Oxobutanoate. O-Succinyl-L-homoserine + H2O <=> 2-Oxobutanoate + Succinate + Ammonia (R00999, EC 2.5.1.48). Catalysed by cystathionine gamma-synthase: XOO1717.
2-Oxobutanoate <=> (S)-2-Aminobutanoate. (S)-2-Aminobutanoate + 2-Oxoglutarate <=> 2-Oxobutanoate + L-Glutamate (R10991, EC 2.6.1.42). Catalysed by branched-chain amino acid aminotransferase: XOO3425.
(S)-2-Aminobutanoate => gamma-L-Glutamyl-L-2-aminobutyrate. ATP + L-Glutamate + (S)-2-Aminobutanoate <=> ADP + Orthophosphate + gamma-L-Glutamyl-L-2-aminobutyrate (R10993, EC 6.3.2.2). Catalysed by glutamate---cysteine ligase: XOO3659, XOO3656.
gamma-L-Glutamyl-L-2-aminobutyrate => Ophthalmate. ATP + gamma-L-Glutamyl-L-2-aminobutyrate + Glycine <=> ADP + Orthophosphate + Ophthalmate (R10994, EC 6.3.2.3). Catalysed by glutathione synthase: XOO1646.
O-Succinyl-L-homoserine => L-Homocysteine. O-Succinyl-L-homoserine + Hydrogen sulfide <=> L-Homocysteine + Succinate (R01288, EC 2.5.1.48). Catalysed by cystathionine gamma-synthase: XOO1717.
L-Cysteine <=> Pyruvate. L-Cysteine + H2O <=> Hydrogen sulfide + Pyruvate + Ammonia (R00782, EC 4.4.1.1). Catalysed by cystathionine gamma-lyase: XOO0708.
Mercaptopyruvate => Pyruvate. Mercaptopyruvate + Thioredoxin <=> Hydrogen sulfide + Pyruvate + Thioredoxin disulfide (R03105, EC 2.8.1.2). Catalysed by thiosulfate/3-mercaptopyruvate sulfurtransferase: XOO2320.
L-Cystine => Thiocysteine. L-Cystine + H2O <=> Pyruvate + Ammonia + Thiocysteine (R02408, EC 4.4.1.1). Catalysed by cystathionine gamma-lyase: XOO0708.
L-Serine => Dehydroalanine. L-Serine <=> Dehydroalanine + H2O (R00590, EC 4.3.1.17). Catalysed by L-serine dehydratase: XOO1719.
O-Phospho-L-serine <=> 3-Phosphonooxypyruvate. O-Phospho-L-serine + 2-Oxoglutarate <=> 3-Phosphonooxypyruvate + L-Glutamate (R04173, EC 2.6.1.52). Catalysed by phosphoserine aminotransferase: XOO2268.
3-Phosphonooxypyruvate <=> 3-Phospho-D-glycerate. 3-Phospho-D-glycerate + NAD+ <=> 3-Phosphonooxypyruvate + NADH + H+ (R01513, EC 1.1.1.95). Catalysed by D-3-phosphoglycerate dehydrogenase / 2-oxoglutarate reductase: XOO2012, XOO4321.
O-Phospho-L-serine => L-Cysteine. O-Phospho-L-serine + Hydrogen sulfide <=> L-Cysteine + Orthophosphate (R07274, EC 2.5.1.47). Catalysed by cysteine synthase: XOO3209, XOO0688.
L-Methionine S-oxide => L-Methionine. L-Methionine + Thioredoxin disulfide + H2O <=> L-Methionine S-oxide + Thioredoxin (R02025, EC 1.8.4.14). Catalysed by L-methionine (R)-S-oxide reductase: XOO0696.
(2R)-3-Sulfolactate <=> 3-Sulfopyruvate. (2R)-3-Sulfolactate + NAD+ <=> 3-Sulfopyruvate + NADH + H+ (R07136, EC 1.1.1.37). Catalysed by malate dehydrogenase: XOO0886.

Modules complete in this genome:
Methionine salvage pathway (M00034)
Cysteine biosynthesis, homocysteine + serine => cysteine (M00338)
